Exchange and demand reactions in Mycolicibacterium vaccae 95051
Subsystem of KBase model GCF_001655245.1, a genome-scale metabolic model of Mycolicibacterium vaccae 95051. It holds 108 reactions.

Boundary reactions, extracellular space, leaves the system: Gly-Gln; ARSENOBETAINE; Amylotriose; BET; Gly-Cys; GABA; Cytosine; D-Mannitol; Sulfoacetate; hexanesulfonate; Gly-Met; Taurine; Spermidine; Maltohexaose; L-Cysteate; gly-asp-L; N-Acetyl-D-glucosamine; L-Alanine; Fumarate; Gly-Phe; Ornithine; Thyminose; Glycerol-3-phosphate; Isethionate; Thiamin; Sorbitol; Hg2+; Sucrose; Maltose; Nitrite; MOPS; Ala-His; Uracil; Ursin; Cys-Gly; H2S2O3; L-Malate; L-Glutamine; Ala-Gln; L-Valine; Cd2+; BIOT; L-alanylglycine; Ala-Leu; GLUM; L-Arabinose; Pb; Allantoin; Arsenate; CO2; Succinate; L-Arginine; Gly-Tyr; ala-L-asp-L; Gly-Leu; methanesulfonate; ala-L-glu-L; L-Lysine; Nitrate; gly-glu-L; met-L-ala-L; Xylose; Aminoethanol; L-Leucine; 4-Hydroxy-benzylalcohol; D-Ribose; Arsenite; gly-pro-L; PPi; Putrescine; TRHL; L-Inositol; L-Proline; ethanesulfonate; Salicin; L-Isoleucine; Dulcose; D-Mannose; L-Lactate; 2-Oxoglutarate; HYXN; butanesulfonate; Formate; ala-L-Thr-L; Fe(III)dicitrate; gly-asn-L; Citrate; D-Fructose.

Boundary reactions, extracellular space, both ways: Ca2+; O2; H+; Sulfate; Mn2+; Cl-; fe3; K+; Co2+; Phosphate; Cu2+; Zn2+; Mg; D-Glucose; NH3; Na+; H2O.

Boundary reactions, cytosol, leaves the system: Biomass; glycogen(n-1); S-Adenosyl-4-methylthio-2-oxobutanoate.